Exchange and demand reactions in Gardnerella vaginalis
Subsystem of 2702.422 (emmamglass/bacterialvaginosis_interactions), a genome-scale metabolic model of Gardnerella vaginalis. It holds 72 reactions.

Boundary reactions, extracellular, both ways: Supraene; Cl-; Oxaloacetate; 3-Methyl-2-oxobutanoate; Tetrathionate; 3MOP; Farnesylfarnesylgeraniol; L-ala-L-his; K+; L-ala-L-leu; Selenocysteine; fructoselysine; Farnesyldiphosphate; Ca2+; Sphinganine 1-phosphate; Sulfate; Citrate; Celloheptaose; L-met-L-ala; L-alanine-D-glutamate-meso-2,6-diaminoheptanedioate-D-alanine; Tetradecenoyl-CoA; 5-Methyltetrahydrofolate; L-ala-L-gln; FADH2; Catechol; UDP-N-acetylglucosamine; tetracosanoate; Na+; Malonyl-CoA; Mn2+; dAMP; Quinolinate; hexadecanoyl-acp; L-Malate; TPP; Ala-Ala; Selenite; Mg; Glycerophosphoglycerol; Acetyl-ACP; Dethiobiotin; fe3; L-Prolinylglycine; Co3+; methymenaquinol 7; H+; H2O; Sulfite; L-Alanine; L-Arginine; L-Asparagine; L-Aspartate; L-Cysteine; L-Glutamine; L-Glutamate; Glycine; L-Histidine; L-Isoleucine; L-Leucine; L-Lysine; L-Methionine; L-Phenylalanine; L-Proline; L-Serine; L-Threonine; L-Tryptophan; L-Tyrosine; L-Valine; D-Glucose; Co2+; Fe2+.
Boundary reactions, cytosol, leaves the system: Biomass.